One subsystem of 1951596.0 (lanl/friendlyNets), a genome-scale metabolic model of Clostridiales bacterium UBA643: 3 reactions and 3 genes.
The model file names no subsystems; reactions are grouped by the subsystem or pathway that their identifiers have in BiGG, VMH, KEGG or MetaCyc, so a group may be only a fragment of its pathway.

1. UDP-N-acetylmuramate:L-alanine ligase (ADP-forming), EC 6.3.2.8
   UDP-MurNAc + ATP + L-Alanine → UDP-N-acetylmuramoyl-L-alanine + ADP + Phosphate + H+  (cytosol)
   Genes: NLM09028.1

2. UDP-N-acetylmuramoyl-L-alanine:D-glutamate ligase(ADP-forming), EC 6.3.2.9
   D-Glutamate + ATP + UDP-N-acetylmuramoyl-L-alanine → ADP + Phosphate + H+ + UDP-N-acetylmuramoyl-L-alanyl-D-glutamate  (cytosol)
   Genes: NLM08844.1

3. glutamate racemase, EC 5.1.1.3
   L-Glutamate ⇌ D-Glutamate  (cytosol)
   Genes: NLM07855.1

Subsystem: D-Glutamine and D-glutamate metabolism